Cardiolipin Biosynthesis CL(10:0/18:2(9Z,11Z)/a-21:0/i-22:0) (SMP0178820, PW180512)

Organism: Homo sapiens
Category: Metabolic

Summary
Cardiolipin (CL) is an important component of the inner mitochondrial membrane where it constitutes about 20% of the total lipid composition. It is essential for the optimal function of numerous enzymes that are involved in mitochondrial energy metabolism (Wikipedia). Cardiolipin biosynthesis occurs mainly in the mitochondria, but there also exists an alternative synthesis route for CDP-diacylglycerol that takes place in the endoplasmic reticulum. This second route may supplement this pathway. All membrane-localized enzymes are coloured dark green in the image. First, dihydroxyacetone phosphate (or glycerone phosphate) from glycolysis is used by the cytosolic enzyme glycerol-3-phosphate dehydrogenase [NAD(+)] to synthesize sn-glycerol 3-phosphate. Second, the mitochondrial outer membrane enzyme glycerol-3-phosphate acyltransferase esterifies an acyl-group to the sn-1 position of sn-glycerol 3-phosphate to form 1-acyl-sn-glycerol 3-phosphate (lysophosphatidic acid or LPA). Third, the enzyme 1-acyl-sn-glycerol-3-phosphate acyltransferase converts LPA into phosphatidic acid (PA or 1,2-diacyl-sn-glycerol 3-phosphate) by esterifying an acyl-group to the sn-2 position of the glycerol backbone. PA is then transferred to the inner mitochondrial membrane to continue cardiolipin synthesis. Fourth, magnesium-dependent phosphatidate cytidylyltransferase catalyzes the conversion of PA into CDP-diacylglycerol. Fifth, CDP-diacylglycerol--glycerol-3-phosphate 3-phosphatidyltransferase synthesizes phosphatidylglycerophosphate (PGP). Sixth, phosphatidylglycerophosphatase and protein-tyrosine phosphatase dephosphorylates PGP to form phosphatidylglycerol (PG). Last, cardiolipin synthase catalyzes the synthesis of cardiolipin by transferring a phosphatidyl group from a second CDP-diacylglycerol to PG. It requires a divalent metal cation cofactor.

Reactions among these elements
1. Dihydroxyacetone phosphate + NADH => Glycerol 3-phosphate + NAD; catalyst: Glycerol-3-phosphate dehydrogenase [NAD(+)], cytoplasmic (GPD1)
2. Decanoyl-CoA + Glycerol 3-phosphate => Coenzyme A + LysoPA(10:0/0:0); catalyst: Glycerol-3-phosphate acyltransferase (GPAM), glycerol-3-phosphate acyltransferase

Proteins
Glycerol-3-phosphate dehydrogenase [NAD(+)], cytoplasmic (GPD1, P21695); 1-Acyl-sn-glycerol-3-phosphate acyltransferase epsilon (AGPAT5, Q9NUQ2); Phosphatidate cytidylyltransferase 2 (CDS2, O95674); CDP-diacylglycerol--glycerol-3-phosphate 3-phosphatidyltransferase, mitochondrial (PGS1, Q32NB8); Phosphatidylglycerophosphatase and protein-tyrosine phosphatase 1 (PTPMT1, Q8WUK0); Cardiolipin synthase (CRLS1, Q9UJA2); Glycerol-3-phosphate acyltransferase

Genes in the diagram
GPAM

Metabolites
(9Z,11Z)-Octadecadienoyl-CoA; CDP-DG(a-21:0/i-22:0); Coenzyme A; Cytidine monophosphate; Cytidine triphosphate; Decanoyl-CoA; Dihydroxyacetone phosphate; Glycerol 3-phosphate; Hydrogen Ion; LysoPA(10:0/0:0); NAD; NADH; PG(16:0/16:0); Phosphate; Pyrophosphate; Water

References
PMID 16678169, PMID 21173190, PMID 22409430, PMID 18238778, PMID 16460752, PMID 24549054, PMID 7772607, PMID 14702039, PMID 17974005